One subsystem of 1163739.3 (emmamglass/PATHGENN), a genome-scale metabolic model of Helicobacter pylori Shi417: 7 reactions and 2 genes.
The model file names no subsystems; reactions are grouped by the subsystem or pathway that their identifiers have in BiGG, VMH, KEGG or MetaCyc, so a group may be only a fragment of its pathway.
Gene identifiers with a prefix, such as hhr:HPSH417_07150, appear to be sequence matches in KEGG and can belong to other species.

1. Valine Transaminase, EC 2.6.1.42, 2.6.1.6
   2-Oxoglutarate + L-Valine <-> 3-Methyl-2-oxobutanoate + L-Glutamate  (cytosol)
   Genes: hhr:HPSH417_07150

2. Isoleucine Transaminase, EC 2.6.1.42
   L-Isoleucine + 2-Oxoglutarate <-> 3MOP + L-Glutamate  (cytosol)
   Genes: hhr:HPSH417_07150

3. BRANCHED-CHAINAMINOTRANSFERLEU-RXN, EC 2.6.1.42, 2.6.1.6, 2.6.1.67
   L-Leucine + 2-Oxoglutarate <-> 4MOP + L-Glutamate  (cytosol)
   Genes: hhr:HPSH417_07150

4. 3-methyl-2-oxobutanoate dehydrogenase, 4-Methyl-2-oxopentanoate transforming, EC 1.2.4.4
   TPP + H+ + 4MOP <-> 3-Methyl-1-hydroxybutyl-TPP + CO2  (cytosol)
   Genes: vbs:EGM51_15505

5. 3-methyl-2-oxobutanoate dehydrogenase, 3-Methyl-2-oxopentanoate transforming, EC 1.2.4.4
   TPP + H+ + 3MOP <-> 2-Methyl-1-hydroxybutyl-TPP + CO2  (cytosol)
   Genes: vbs:EGM51_15505

6. 3-methyl-2-oxobutanoate dehydrogenase, EC 1.2.4.4
   TPP + H+ + 3-Methyl-2-oxobutanoate <-> CO2 + 2-Methyl-1-hydroxypropyl-TPP  (cytosol)
   Genes: vbs:EGM51_15505

7. 3-methyl-2-oxobutanoate dehydrogenase, 2-Methyl-1-hydroxypropyl-ThPP transforming, EC 1.2.4.4
   2-Methyl-1-hydroxypropyl-TPP + Lipoamide <-> TPP + S-(2-Methylpropionyl)-dihydrolipoamide  (cytosol)
   Genes: vbs:EGM51_15505

Genes: hhr:HPSH417_07150, vbs:EGM51_15505

Subsystem: Valine, leucine and isoleucine degradation